Nucleotide excision repair - Marinobacter sp. Arc7-DN-1
KEGG pathway mara03420
Organism: Marinobacter sp. Arc7-DN-1 (Prokaryotes > Bacteria > other Gammaproteobacteria > Marinobacter)
Genes are placed on KEGG's reference pathway by orthology. The organism may not use every step.
Class: Genetic Information Processing > Replication and repair

Genes
  D0851_04530: transcription-repair coupling factor [K03723; EC 5.6.2.4]
  uvrA (D0851_15780): excinuclease ABC subunit UvrA [K03701]
  uvrB (D0851_00305): excinuclease ABC subunit UvrB [K03702]
  uvrC (D0851_01185): excinuclease ABC subunit UvrC [K03703]
  D0851_11045: DNA helicase II [K03657; EC 5.6.2.4]
  D0851_11095: ATP-dependent helicase [K03657; EC 5.6.2.4]
  D0851_15160: DNA polymerase I [K02335; EC 2.7.7.7]
  ligA (D0851_01025): NAD-dependent DNA ligase LigA [K01972; EC 6.5.1.2]
  D0851_12430: ATP-dependent DNA helicase [K10844; EC 5.6.2.3]
